glycolysis III (from glucose) in an organism or community that the file does not name
Subsystem of SRR22360833_bin.19 (ParkinsonLab/Chicken_microbiome), a genome-scale metabolic model of an organism or community that the file does not name. It holds 10 reactions and 1 gene.

reaction | equation | compartment | EC | gene rule | PMID
ATP:pyruvate 2-O-phosphotransferase | H+ + ADP + Phosphoenolpyruvate => ATP + Pyruvate | cytosol | 2.7.1.40 | k141_78562_449_1858 | -
GTP:pyruvate 2-O-phosphotransferase | H+ + Phosphoenolpyruvate + GDP => Pyruvate + GTP | cytosol | 2.7.1.40 | k141_78562_449_1858 | -
CTP:pyruvate 2-O-phosphotransferase | H+ + Phosphoenolpyruvate + CDP => Pyruvate + CTP | cytosol | 2.7.1.40 | k141_78562_449_1858 | -
UTP:pyruvate 2-O-phosphotransferase | H+ + UDP + Phosphoenolpyruvate => Pyruvate + UTP | cytosol | 2.7.1.40 | k141_78562_449_1858 | -
ITP:pyruvate 2-O-phosphotransferase | H+ + Phosphoenolpyruvate + IDP => Pyruvate + ITP | cytosol | 2.7.1.40 | k141_78562_449_1858 | -
dATP:pyruvate 2-O-phosphotransferase | H+ + Phosphoenolpyruvate + dADP => Pyruvate + dATP | cytosol | 2.7.1.40 | k141_78562_449_1858 | -
2-Phospho-D-glycerate 2,3-phosphomutase | 2-Phospho-D-glycerate <=> 3-Phosphoglycerate | cytosol | 5.4.2.12 | - | -
dGTP:pyruvate 2-O-phosphotransferase | H+ + Phosphoenolpyruvate + dGDP => Pyruvate + dGTP | cytosol | 2.7.1.40 | k141_78562_449_1858 | -
NTP:pyruvate O2-phosphotransferase | H+ + Phosphoenolpyruvate + NDP => Pyruvate + NTP | cytosol | 2.7.1.40 | k141_78562_449_1858 | -
ATP:D-tagatose-6-phosphate 1-phosphotransferase | ATP + D-Tagatose 6-phosphate => H+ + ADP + D-Tagatose 1,6-biphosphate | cytosol | 2.7.1.56 | - | -